One subsystem of KBase model GCF_000006765.1, a genome-scale metabolic model of Pseudomonas aeruginosa PAO1: 17 reactions and 25 genes.
The model file names no subsystems; reactions are grouped by the subsystem or pathway that their identifiers have in BiGG, VMH, KEGG or MetaCyc, so a group may be only a fragment of its pathway.

reaction | equation | compartment | EC | gene rule | PMID
5-Amino-2-oxopentanoate:2-oxoglutarate aminotransferase | 2-Oxoglutarate + L-histidinol-phosphate <-> L-Glutamate + imidazole acetol-phosphate | cytosol | 2.6.1.9 | hisC1 [PA4447] and hisC2 [PA3165] | -
N-Formyl-L-glutamate amidohydrolase | H2O + N-Formyl-L-glutamate <-> L-Glutamate + Formate | cytosol | 3.5.1.68 | hutG [PA5091] | -
N-Formimino-L-glutamate formiminohydrolase | L-Glutamate + Formamide -> H2O + N-Formimino-L-glutamate | cytosol | 3.5.3.8 | PA3175 | -
N-Formimino-L-glutamate iminohydrolase | H2O + N-Formimino-L-glutamate <-> NH3 + N-Formyl-L-glutamate | cytosol | 3.5.3.13 | PA5106 | -
1-(5-phospho-D-ribosyl)-ATP:diphosphate phospho-alpha-D-ribosyl-transferase | ATP + PRPP -> PPi + H+ + Phosphoribosyl-ATP | cytosol | 2.4.2.17 | hisG [PA4449] or PA4939 | -
Phosphoribosyl-ATP pyrophosphohydrolase | H2O + Phosphoribosyl-ATP -> PPi + 2 H+ + Phosphoribosyl-AMP | cytosol | 3.6.1.31 | hisI [PA5066] and hisE [PA5067] | -
1-(5-phospho-D-ribosyl)-AMP 1,6-hydrolase | H2O + Phosphoribosyl-AMP <-> phosphoribosylformiminoaicar-phosphate | cytosol | 3.5.4.19 | hisI [PA5066] and hisE [PA5067] | -
N-(5'-Phospho-D-ribosylformimino)-5-amino-1- (5''-phospho-D-ribosyl)-4-imidazolecarboxamide ketol-isomerase | H+ + phosphoribosylformiminoaicar-phosphate <-> phosphoribulosylformimino-AICAR-phosphate | cytosol | 5.3.1.16 | hisA [PA5141] | -
Imidazole-glycerol-3-phosphate synthase | L-Glutamine + phosphoribulosylformimino-AICAR-phosphate -> L-Glutamate + 2 H+ + D-erythro-imidazol-glycerol-phosphate + AICAR | cytosol | 2.4.2.-, 4.1.3.-, 4.3.2.10 | hisH1 [PA5142] and hisF1 [PA5140] | -
D-erythro-1-(Imidazol-4-yl)glycerol 3-phosphate hydro-lyase | D-erythro-imidazol-glycerol-phosphate -> H2O + imidazole acetol-phosphate | cytosol | 4.2.1.19 | hisB [PA5143] | -
L-Histidinol-phosphate phosphohydrolase | H2O + L-histidinol-phosphate -> Phosphate + L-Histidinol | cytosol | 3.1.3.15 | PA0006 | -
L-Histidinol:NAD+ oxidoreductase | NAD + L-Histidinol <-> NADH + H+ + L-Histidinal | cytosol | 1.1.1.23 | hisD [PA4448] | -
L-Histidinal:NAD+ oxidoreductase | H2O + NAD + L-Histidinal -> NADH + 2 H+ + L-Histidine | cytosol | 1.1.1.23 | hisD [PA4448] | -
L-histidine ammonia-lyase (urocanate-forming) | L-Histidine -> NH3 + Urocanate | cytosol | 4.3.1.3 | PA5093 and hutH [PA5098] | -
4,5-Dihydro-4-oxo-5-imidazolepropanoate hydro-lyase | H+ + 4-Imidazolone-5-propanoate <-> H2O + Urocanate | cytosol | 4.2.1.49 | hutU [PA5100] | -
4-imidazolone-5-propanoate amidohydrolase | H2O + H+ + 4-Imidazolone-5-propanoate -> N-Formimino-L-glutamate | cytosol | 3.5.2.7 | hutI [PA5092] | -
Imidazole acetaldehyde:NAD+ oxidoreductase | H2O + NAD + Imidazole acetaldehyde -> NADH + 2 H+ + 4-Imidazoleacetate | cytosol | 1.2.1.3 | PA0219 and PA0366 and PA4022 and PA5312 and PA4189 and exaC [PA1984] | -

Subsystem: Histidine metabolism